# Microbial metabolism in diverse environments - Anaeromyxobacter oryzae (part 1 of 2)
KEGG pathway aory01120
Organism: Anaeromyxobacter oryzae (Prokaryotes > Bacteria > Myxococcota > Anaeromyxobacter)
Genes are placed on KEGG's reference pathway by orthology. The organism may not use every step.
Class: Pathway map

Pentose phosphate pathway (Pentose phosphate cycle) (module M00004, complete in this genome):
(1) beta-D-Glucose 6-phosphate <=> D-Glucono-1,5-lactone 6-phosphate. beta-D-Glucose 6-phosphate + NADP+ <=> D-Glucono-1,5-lactone 6-phosphate + NADPH + H+ (R02736, EC 1.1.1.363, 1.1.1.49). Catalysed by glucose-6-phosphate 1-dehydrogenase: zwf_1 (AMOR_13370), zwf_2 (AMOR_52910). Alternatively: beta-D-Glucose 6-phosphate + NAD+ <=> D-Glucono-1,5-lactone 6-phosphate + NADH + H+ (R10907, EC 1.1.1.363). Catalysed by glucose-6-phosphate 1-dehydrogenase: zwf_1, zwf_2.
(2) D-Glucono-1,5-lactone 6-phosphate <=> 6-Phospho-D-gluconate. D-Glucono-1,5-lactone 6-phosphate + H2O <=> 6-Phospho-D-gluconate (R02035, EC 3.1.1.31). Catalysed by 6-phosphogluconolactonase: AMOR_13360.
(3) 6-Phospho-D-gluconate <=> D-Ribulose 5-phosphate. 6-Phospho-D-gluconate + NADP+ <=> D-Ribulose 5-phosphate + CO2 + NADPH + H+ (R01528, EC 1.1.1.44). Catalysed by 6-phosphogluconate dehydrogenase: AMOR_13380, AMOR_52900. Alternatively: 6-Phospho-D-gluconate + NAD+ <=> D-Ribulose 5-phosphate + CO2 + NADH + H+ (R10221, EC 1.1.1.343). Catalysed by 6-phosphogluconate dehydrogenase: AMOR_13380, AMOR_52900.
(4) D-Ribulose 5-phosphate <=> D-Xylulose 5-phosphate (R01529, EC 5.1.3.1). Catalysed by ribulose-phosphate 3-epimerase: rpe (AMOR_30410).
(5) From the product of step 3: D-Ribulose 5-phosphate <=> D-Ribose 5-phosphate. D-Ribose 5-phosphate <=> D-Ribulose 5-phosphate (R01056, EC 5.3.1.6). Catalysed by ribose 5-phosphate isomerase B: AMOR_02980, rpiB_1 (AMOR_04120), rpiB_2 (AMOR_48720), rpiB_3 (AMOR_52890).
(6) D-Ribose 5-phosphate + D-Xylulose 5-phosphate <=> Sedoheptulose 7-phosphate + D-Glyceraldehyde 3-phosphate. Sedoheptulose 7-phosphate + D-Glyceraldehyde 3-phosphate <=> D-Ribose 5-phosphate + D-Xylulose 5-phosphate (R01641, EC 2.2.1.1). Catalysed by transketolase: tkt (AMOR_28720).
(7) Sedoheptulose 7-phosphate + D-Glyceraldehyde 3-phosphate <=> D-Erythrose 4-phosphate + D-Fructose 6-phosphate (R08575, EC 2.2.1.2). Catalysed by transaldolase: tal (AMOR_29420), AMOR_39690.
(8) D-Erythrose 4-phosphate + D-Xylulose 5-phosphate <=> D-Fructose 6-phosphate + D-Glyceraldehyde 3-phosphate. D-Fructose 6-phosphate + D-Glyceraldehyde 3-phosphate <=> D-Erythrose 4-phosphate + D-Xylulose 5-phosphate (R01067, EC 2.2.1.1). Catalysed by transketolase: tkt.
(9) D-Fructose 6-phosphate <=> alpha-D-Glucose 6-phosphate. alpha-D-Glucose 6-phosphate <=> D-Fructose 6-phosphate (R13199, EC 5.3.1.9). Catalysed by glucose-6-phosphate isomerase: pgi (AMOR_42800).
(10) alpha-D-Glucose 6-phosphate <=> beta-D-Glucose 6-phosphate (R02739, EC 5.3.1.9). Catalysed by glucose-6-phosphate isomerase: pgi.

Assimilatory nitrate reduction, nitrate => ammonia (module M00531, complete in this genome):
(1) Nitrate <=> Nitrite. Nitrite + Acceptor + H2O <=> Nitrate + Reduced acceptor (R00798, EC 1.7.99.-). Catalysed by nitrate reductase / nitrite oxidoreductase, alpha subunit: AMOR_02660, narG (AMOR_13160); nitrate reductase / nitrite oxidoreductase, beta subunit: AMOR_02670, narH (AMOR_13150); assimilatory nitrate reductase catalytic subunit: nasC (AMOR_19800); nitrate reductase (cytochrome): napA (AMOR_10930).
(2) Nitrite <=> Ammonia. Ammonia + 2 H2O + 6 Oxidized ferredoxin <=> Nitrite + 6 Reduced ferredoxin + 6 H+ (R00790, EC 1.7.7.1). Catalysed by ferredoxin-nitrite reductase: AMOR_01680, AMOR_01840.

Phosphate acetyltransferase-acetate kinase pathway, acetyl-CoA => acetate (module M00579, complete in this genome):
(1) Acetyl-CoA <=> Acetyl phosphate. Acetyl-CoA + Orthophosphate <=> CoA + Acetyl phosphate (R00230, EC 2.3.1.8). Catalysed by phosphate acetyltransferase: pta (AMOR_02490).
(2) Acetyl phosphate <=> Acetate. ATP + Acetate <=> ADP + Acetyl phosphate (R00315, EC 2.7.2.1). Catalysed by acetate kinase: ackA_1 (AMOR_02500), ackA_2 (AMOR_19660).

CAM (Crassulacean acid metabolism), dark (module M00168, complete in this genome):
(1) Phosphoenolpyruvate + CO2 <=> Oxaloacetate. Orthophosphate + Oxaloacetate <=> H2O + Phosphoenolpyruvate + CO2 (R00345, EC 4.1.1.31). Catalysed by phosphoenolpyruvate carboxylase: ppc (AMOR_44150).
(2) Oxaloacetate <=> (S)-Malate. (S)-Malate + NAD+ <=> Oxaloacetate + NADH + H+ (R00342, EC 1.1.1.37). Catalysed by malate dehydrogenase: mdh_1 (AMOR_03630), mdh_2 (AMOR_54800).

CAM (Crassulacean acid metabolism), light (module M00169, complete in this genome):
(1) (S)-Malate <=> Pyruvate + CO2. (S)-Malate + NADP+ <=> Pyruvate + CO2 + NADPH + H+ (R00216, EC 1.1.1.40). Catalysed by malate dehydrogenase (oxaloacetate-decarboxylating)(NADP+): maeB (AMOR_30910).
(2) Pyruvate <=> Phosphoenolpyruvate. ATP + Pyruvate + Orthophosphate <=> AMP + Phosphoenolpyruvate + Diphosphate (R00206, EC 2.7.9.1). Catalysed by pyruvate, orthophosphate dikinase: ppd (AMOR_29640), AMOR_46440.

Reductive citrate cycle (Arnon-Buchanan cycle) (module M00173, partly present):
(1) Acetyl-CoA <=> Pyruvate. 2 Reduced ferredoxin + Acetyl-CoA + CO2 + 2 H+ <=> 2 Oxidized ferredoxin + Pyruvate + CoA (R01196, EC 1.2.7.1, 1.2.7.11). Catalysed by pyruvate ferredoxin oxidoreductase alpha subunit: AMOR_19390; pyruvate ferredoxin oxidoreductase beta subunit: AMOR_19380, AMOR_34180; 2-oxoglutarate/2-oxoacid ferredoxin oxidoreductase subunit alpha: AMOR_43410, AMOR_57880, korA (AMOR_57910); 2-oxoglutarate/2-oxoacid ferredoxin oxidoreductase subunit beta: AMOR_43420, AMOR_57870, AMOR_57900; 2-oxoisovalerate/pyruvate ferredoxin oxidoreductase gamma subunit: AMOR_34150; pyruvate-ferredoxin/flavodoxin oxidoreductase: AMOR_27740. Alternatively: Pyruvate + CoA + Oxidized flavodoxin <=> Acetyl-CoA + CO2 + Reduced flavodoxin (R10866, EC 1.2.8.1). Catalysed by pyruvate-ferredoxin/flavodoxin oxidoreductase: AMOR_27740.
(2) Pyruvate <=> Phosphoenolpyruvate. ATP + Pyruvate + H2O <=> AMP + Phosphoenolpyruvate + Orthophosphate (R00199, EC 2.7.9.2). Catalysed by pyruvate, water dikinase: ppsA (AMOR_12710). Alternatively: Reaction R00206 (ppd, AMOR_46440), as in step 2 of module M00169.
(3) Phosphoenolpyruvate <=> Oxaloacetate. Reaction R00345 (ppc), as in step 1 of module M00168.
- Alternative to steps 2-3: Pyruvate <=> Oxaloacetate. ATP + Pyruvate + HCO3- <=> ADP + Orthophosphate + Oxaloacetate (R00344, EC 6.4.1.1). Catalysed by pyruvate carboxylase: pyc (AMOR_43380).
(4) Oxaloacetate <=> (S)-Malate. Reaction R00342 (mdh_1, mdh_2), as in step 2 of module M00168.
(5) (S)-Malate <=> Fumarate. (S)-Malate <=> Fumarate + H2O (R01082, EC 4.2.1.2). Catalysed by fumarate hydratase, class I: fumB (AMOR_00500).
(6) Fumarate <=> Succinate. Quinone + Succinate <=> Hydroquinone + Fumarate (R02164, EC 1.3.5.1). Catalysed by succinate dehydrogenase flavoprotein subunit: sdhA (AMOR_50230), frdA (AMOR_54760); succinate dehydrogenase iron-sulfur subunit: AMOR_50220, frdB (AMOR_54770); succinate dehydrogenase cytochrome b subunit: sdhC (AMOR_50240), frdC (AMOR_54750).
(7) Succinate <=> Succinyl-CoA. ATP + Succinate + CoA <=> ADP + Orthophosphate + Succinyl-CoA (R00405, EC 6.2.1.5). Catalysed by succinyl-CoA synthetase alpha subunit: sucD_1 (AMOR_21580), sucD_2 (AMOR_54820); succinyl-CoA synthetase beta subunit: sucC_1 (AMOR_21570), sucC_2 (AMOR_54810).
(8) Succinyl-CoA <=> 2-Oxoglutarate. 2 Reduced ferredoxin + Succinyl-CoA + CO2 + 2 H+ <=> 2 Oxidized ferredoxin + 2-Oxoglutarate + CoA (R01197, EC 1.2.7.11, 1.2.7.3). Catalysed by 2-oxoglutarate/2-oxoacid ferredoxin oxidoreductase subunit alpha: AMOR_43410, AMOR_57880, korA; 2-oxoglutarate/2-oxoacid ferredoxin oxidoreductase subunit beta: AMOR_43420, AMOR_57870, AMOR_57900; 2-oxoglutarate ferredoxin oxidoreductase subunit delta: AMOR_57890; 2-oxoglutarate ferredoxin oxidoreductase subunit gamma: AMOR_57860.
(9) 2-Oxoglutarate <=> Isocitrate. Isocitrate + NADP+ <=> 2-Oxoglutarate + CO2 + NADPH + H+ (R00267, EC 1.1.1.42). Catalysed by isocitrate dehydrogenase: icd (AMOR_03640), AMOR_54790.
(10) Isocitrate <=> cis-Aconitate. Isocitrate <=> cis-Aconitate + H2O (R01900, EC 4.2.1.3). Catalysed by aconitate hydratase: AMOR_15750; aconitate hydratase 2 / 2-methylisocitrate dehydratase: acnB (AMOR_08980).
(11) cis-Aconitate <=> Citrate. Citrate <=> cis-Aconitate + H2O (R01325, EC 4.2.1.3). Catalysed by aconitate hydratase: AMOR_15750; aconitate hydratase 2 / 2-methylisocitrate dehydratase: acnB.
(12) Citrate <=> (3S)-Citryl-CoA. Reaction R01322. No gene is listed for this step.
(13) (3S)-Citryl-CoA <=> Oxaloacetate + Acetyl-CoA. Reaction R00354. No gene is listed for this step.

Reductive pentose phosphate cycle (Calvin cycle) (module M00165, partly present):
(1) CO2 + D-Ribulose 1,5-bisphosphate <=> 3-Phospho-D-glycerate. Reaction R00024. No gene is listed for this step.
(2) 3-Phospho-D-glycerate <=> 3-Phospho-D-glyceroyl phosphate. ATP + 3-Phospho-D-glycerate <=> ADP + 3-Phospho-D-glyceroyl phosphate (R01512, EC 2.7.2.3). Catalysed by phosphoglycerate kinase: pgk (AMOR_53780).
(3) 3-Phospho-D-glyceroyl phosphate <=> D-Glyceraldehyde 3-phosphate. D-Glyceraldehyde 3-phosphate + Orthophosphate + NAD+ <=> 3-Phospho-D-glyceroyl phosphate + NADH + H+ (R01061, EC 1.2.1.12). Catalysed by glyceraldehyde 3-phosphate dehydrogenase (phosphorylating): gapA (AMOR_53770).
(4) D-Glyceraldehyde 3-phosphate <=> Glycerone phosphate (R01015, EC 5.3.1.1). Catalysed by triosephosphate isomerase (TIM): tpiA (AMOR_02950), tpi (AMOR_53790).
(5) D-Glyceraldehyde 3-phosphate + Glycerone phosphate <=> D-Fructose 1,6-bisphosphate. D-Fructose 1,6-bisphosphate <=> Glycerone phosphate + D-Glyceraldehyde 3-phosphate (R01068, EC 4.1.2.13). Catalysed by fructose 1,6-bisphosphate aldolase/phosphatase: AMOR_12520; fructose-bisphosphate aldolase, class I: AMOR_07650.
(6) D-Fructose 1,6-bisphosphate <=> D-Fructose 6-phosphate. D-Fructose 1,6-bisphosphate + H2O <=> D-Fructose 6-phosphate + Orthophosphate (R00762, EC 3.1.3.11). Catalysed by fructose 1,6-bisphosphate aldolase/phosphatase: AMOR_12520.
(7) D-Fructose 6-phosphate + D-Glyceraldehyde 3-phosphate <=> D-Erythrose 4-phosphate + D-Xylulose 5-phosphate. Reaction R01067 (tkt), as in step 8 of module M00004.
(8) D-Erythrose 4-phosphate + Glycerone phosphate <=> Sedoheptulose 1,7-bisphosphate. Sedoheptulose 1,7-bisphosphate <=> Glycerone phosphate + D-Erythrose 4-phosphate (R01829, EC 4.1.2.13). Catalysed by fructose-bisphosphate aldolase, class I: AMOR_07650.
(9) From the product of step 7: D-Erythrose 4-phosphate + D-Fructose 6-phosphate <=> Sedoheptulose 7-phosphate + D-Glyceraldehyde 3-phosphate. Reaction R08575 (tal, AMOR_39690), as in step 7 of module M00004.
(10) From the product of step 8: Sedoheptulose 1,7-bisphosphate <=> Sedoheptulose 7-phosphate. Reaction R01845. No gene is listed for this step.
(11) Sedoheptulose 7-phosphate + D-Glyceraldehyde 3-phosphate <=> D-Ribose 5-phosphate + D-Xylulose 5-phosphate. Reaction R01641 (tkt), as in step 6 of module M00004.
(12) D-Ribose 5-phosphate <=> D-Ribulose 5-phosphate. Reaction R01056 (AMOR_02980, rpiB_1, rpiB_2, rpiB_3), as in step 5 of module M00004.
(13) From the product of step 11: D-Xylulose 5-phosphate <=> D-Ribulose 5-phosphate. Reaction R01529 (rpe), as in step 4 of module M00004.
(14) D-Ribulose 5-phosphate <=> D-Ribulose 1,5-bisphosphate. Reaction R01523. No gene is listed for this step.

Formaldehyde assimilation, serine pathway (module M00346, partly present):
(1) Glycine <=> L-Serine. 5,10-Methylenetetrahydrofolate + Glycine + H2O <=> Tetrahydrofolate + L-Serine (R00945, EC 2.1.2.1). Catalysed by glycine hydroxymethyltransferase: glyA (AMOR_48730).
(2) L-Serine <=> Hydroxypyruvate. L-Serine + Glyoxylate <=> Hydroxypyruvate + Glycine (R00588, EC 2.6.1.45). Catalysed by alanine-glyoxylate transaminase / serine-glyoxylate transaminase / serine-pyruvate transaminase: AMOR_43750.
(3) Hydroxypyruvate <=> D-Glycerate. D-Glycerate + NAD+ <=> Hydroxypyruvate + NADH + H+ (R01388, EC 1.1.1.26). Catalysed by glyoxylate reductase: AMOR_56910.
(4) D-Glycerate <=> 2-Phospho-D-glycerate. D-Glycerate + ATP <=> 2-Phospho-D-glycerate + ADP (R08572, EC 2.7.1.165). Catalysed by glycerate 2-kinase: AMOR_30510.
(5) 2-Phospho-D-glycerate <=> Phosphoenolpyruvate. 2-Phospho-D-glycerate <=> Phosphoenolpyruvate + H2O (R00658, EC 4.2.1.11). Catalysed by enolase 1/2/3: eno (AMOR_54970).
(6) Phosphoenolpyruvate <=> Oxaloacetate. Reaction R00345 (ppc), as in step 1 of module M00168.
(7) Oxaloacetate <=> (S)-Malate. Reaction R00342 (mdh_1, mdh_2), as in step 2 of module M00168.
(8) (S)-Malate <=> L-Malyl-CoA. Reaction R01256. No gene is listed for this step.
(9) L-Malyl-CoA <=> Glyoxylate. Reaction R00473. No gene is listed for this step.
(10) Glyoxylate <=> Glycine. Reaction R00588 (AMOR_43750), as in step 2 of module M00346.

Assimilatory sulfate reduction, sulfate => H2S (module M00176, partly present):
(1) Sulfate <=> Adenylyl sulfate. ATP + Sulfate <=> Diphosphate + Adenylyl sulfate (R00529, EC 2.7.7.4). Catalysed by sulfate adenylyltransferase subunit 1: AMOR_01760; sulfate adenylyltransferase subunit 2: cysD_1 (AMOR_01750).
(2) Adenylyl sulfate <=> 3'-Phosphoadenylyl sulfate. ATP + Adenylyl sulfate <=> ADP + 3'-Phosphoadenylyl sulfate (R00509, EC 2.7.1.25). Catalysed by adenylylsulfate kinase: cysC-1 (AMOR_19960), AMOR_53870.
(3) 3'-Phosphoadenylyl sulfate <=> Sulfite. Thioredoxin + 3'-Phosphoadenylyl sulfate <=> Thioredoxin disulfide + Sulfite + Adenosine 3',5'-bisphosphate (R02021, EC 1.8.4.8). Catalysed by phosphoadenosine phosphosulfate reductase: AMOR_01770.
(4) Sulfite <=> Hydrogen sulfide. Reaction R00858 or R00859. No gene is listed for this step.

Further reactions:
- Acetyl-CoA <=> Malonyl-CoA. ATP + Acetyl-CoA + HCO3- <=> ADP + Orthophosphate + Malonyl-CoA (R00742, EC 6.4.1.2). Catalysed by acetyl-CoA carboxylase, biotin carboxylase subunit: accC_1 (AMOR_28360), accC_2 (AMOR_33020); acetyl-CoA carboxylase carboxyl transferase subunit alpha: accA (AMOR_53620); acetyl-CoA carboxylase carboxyl transferase subunit beta: accD (AMOR_51610); acetyl-CoA carboxylase biotin carboxyl carrier protein: AMOR_33010.
- 3-Hydroxypropionyl-CoA <=> Propenoyl-CoA. 3-Hydroxypropionyl-CoA <=> Propenoyl-CoA + H2O (R03045, EC 4.2.1.17). Catalysed by 3-hydroxyacyl-CoA dehydrogenase / enoyl-CoA hydratase / 3-hydroxybutyryl-CoA epimerase: fadJ (AMOR_20470).
- Propenoyl-CoA <=> Propanoyl-CoA. Propanoyl-CoA + NADP+ <=> Propenoyl-CoA + NADPH + H+ (R00919, EC 1.3.1.-). Catalysed by acrylyl-CoA reductase (NADPH): AMOR_07970.
- Propanoyl-CoA <=> (S)-Methylmalonyl-CoA. ATP + Propanoyl-CoA + HCO3- <=> ADP + Orthophosphate + (S)-Methylmalonyl-CoA (R01859, EC 6.4.1.3). Catalysed by propionyl-CoA carboxylase beta subunit: AMOR_28110.
- (S)-Methylmalonyl-CoA <=> (R)-Methylmalonyl-CoA. (R)-Methylmalonyl-CoA <=> (S)-Methylmalonyl-CoA (R02765, EC 5.1.99.1). Catalysed by methylmalonyl-CoA/ethylmalonyl-CoA epimerase: mceE (AMOR_29280).
- (R)-Methylmalonyl-CoA <=> Succinyl-CoA (R00833, EC 5.4.99.2). Catalysed by methylmalonyl-CoA mutase, N-terminal domain: AMOR_28380, AMOR_56840; methylmalonyl-CoA mutase, C-terminal domain: AMOR_56820.
- Crotonoyl-CoA <=> (S)-3-Hydroxybutanoyl-CoA. (S)-3-Hydroxybutanoyl-CoA <=> Crotonoyl-CoA + H2O (R03026, EC 4.2.1.17). Catalysed by 3-hydroxyacyl-CoA dehydrogenase / enoyl-CoA hydratase / 3-hydroxybutyryl-CoA epimerase: fadJ.
- (S)-3-Hydroxybutanoyl-CoA <=> Acetoacetyl-CoA. (S)-3-Hydroxybutanoyl-CoA + NAD+ <=> Acetoacetyl-CoA + NADH + H+ (R01975, EC 1.1.1.35). Catalysed by 3-hydroxyacyl-CoA dehydrogenase / enoyl-CoA hydratase / 3-hydroxybutyryl-CoA epimerase: fadJ; 3-hydroxyacyl-CoA dehydrogenase: AMOR_05020.
- Acetoacetyl-CoA <=> Acetyl-CoA. 2 Acetyl-CoA <=> CoA + Acetoacetyl-CoA (R00238, EC 2.3.1.16, 2.3.1.9). Catalysed by acetyl-CoA C-acetyltransferase: atoB (AMOR_05910); acetyl-CoA acyltransferase: AMOR_05010, fadI (AMOR_20480).
- 2-Oxoglutarate + Acetyl-CoA <=> (R)-2-Hydroxybutane-1,2,4-tricarboxylate. Acetyl-CoA + H2O + 2-Oxoglutarate <=> (R)-2-Hydroxybutane-1,2,4-tricarboxylate + CoA (R00271, EC 2.3.3.14). Catalysed by homocitrate synthase: AMOR_52870.
- (2S)-Ethylmalonyl-CoA <=> (2R)-Ethylmalonyl-CoA (R09979, EC 5.1.99.1). Catalysed by methylmalonyl-CoA/ethylmalonyl-CoA epimerase: mceE.
- Oxaloacetate + Acetyl-CoA <=> Citrate. Citrate + CoA <=> Acetyl-CoA + H2O + Oxaloacetate (R00351, EC 2.3.3.1). Catalysed by citrate synthase: gltA (AMOR_15790).
- Isocitrate <=> Oxalosuccinate. Isocitrate + NADP+ <=> Oxalosuccinate + NADPH + H+ (R01899, EC 1.1.1.42). Catalysed by isocitrate dehydrogenase: icd, AMOR_54790.
- Oxalosuccinate <=> 2-Oxoglutarate. Oxalosuccinate <=> 2-Oxoglutarate + CO2 (R00268, EC 1.1.1.42). Catalysed by isocitrate dehydrogenase: icd, AMOR_54790.
- 2-Oxoglutarate <=> L-Glutamate. L-Glutamate + NADP+ + H2O <=> 2-Oxoglutarate + Ammonia + NADPH + H+ (R00248, EC 1.4.1.13, 1.4.1.3, 1.4.1.4). Catalysed by glutamate dehydrogenase (NAD(P)+): AMOR_56170; glutamate dehydrogenase (NADP+): gdhA (AMOR_44720); glutamate synthase (NADPH) large chain: gltB (AMOR_34870); glutamate synthase (NADPH) small chain: gltD (AMOR_34880).
- 5-Oxopentanoate <=> Glutarate. 5-Oxopentanoate + NAD+ + H2O <=> Glutarate + NADH + H+ (R02401, EC 1.2.1.20). Catalysed by succinate-semialdehyde dehydrogenase / glutarate-semialdehyde dehydrogenase: AMOR_43250.
- Glutaryl-CoA <=> Crotonoyl-CoA. Glutaryl-CoA + Electron-transferring flavoprotein <=> Crotonoyl-CoA + Reduced electron-transferring flavoprotein + CO2 (R02488, EC 1.3.8.6). Catalysed by glutaryl-CoA dehydrogenase: AMOR_47620.
- trans-Cinnamate <=> cis-3-(3-Carboxyethenyl)-3,5-cyclohexadiene-1,2-diol. trans-Cinnamate + Oxygen + NADH + H+ <=> cis-3-(3-Carboxyethenyl)-3,5-cyclohexadiene-1,2-diol + NAD+ (R06783, EC 1.14.12.19). Catalysed by 3-phenylpropionate/trans-cinnamate dioxygenase ferredoxin reductase component: AMOR_20560.
- Phenylacetic acid <=> Phenylacetyl-CoA. ATP + Phenylacetic acid + CoA <=> AMP + Diphosphate + Phenylacetyl-CoA (R02539, EC 6.2.1.30). Catalysed by phenylacetate-CoA ligase: AMOR_25520, paaK-2 (AMOR_25540).
- 5-Carboxy-2-pentenoyl-CoA <=> (3S)-3-Hydroxyadipyl-CoA. 5-Carboxy-2-pentenoyl-CoA + H2O <=> (3S)-3-Hydroxyadipyl-CoA (R06942, EC 4.2.1.17). Catalysed by 3-hydroxyacyl-CoA dehydrogenase / enoyl-CoA hydratase / 3-hydroxybutyryl-CoA epimerase: fadJ.
- (3S)-3-Hydroxyadipyl-CoA <=> 3-Oxoadipyl-CoA. (3S)-3-Hydroxyadipyl-CoA + NAD+ <=> 3-Oxoadipyl-CoA + NADH + H+ (R06941, EC 1.1.1.157, 1.1.1.35). Catalysed by 3-hydroxybutyryl-CoA dehydrogenase: AMOR_55330; 3-hydroxyacyl-CoA dehydrogenase / enoyl-CoA hydratase / 3-hydroxybutyryl-CoA epimerase: fadJ.
- 3-Oxoadipyl-CoA <=> Succinyl-CoA. Succinyl-CoA + Acetyl-CoA <=> CoA + 3-Oxoadipyl-CoA (R00829, EC 2.3.1.16). Catalysed by acetyl-CoA acyltransferase: AMOR_05010, fadI.
- Coenzyme M 7-mercaptoheptanoylthreonine-phosphate heterodisulfide <=> Coenzyme B + Coenzyme M. Coenzyme B + Coenzyme M + 2 Reduced ferredoxin + 2 H+ <=> Coenzyme M 7-mercaptoheptanoylthreonine-phosphate heterodisulfide + 2 Oxidized ferredoxin + 2 Hydrogen (R11943, EC 1.8.98.5). Catalysed by F420-non-reducing hydrogenase large subunit: AMOR_22710.
- Acetate <=> Acetyl-CoA. ATP + Acetate + CoA <=> AMP + Diphosphate + Acetyl-CoA (R00235, EC 6.2.1.1). Catalysed by acetyl-CoA synthetase: AMOR_12510, AMOR_12570, AMOR_38540, AMOR_50450.
- 10-Formyltetrahydrofolate <=> 5,10-Methenyltetrahydrofolate. 5,10-Methenyltetrahydrofolate + H2O <=> 10-Formyltetrahydrofolate + H+ (R01655, EC 3.5.4.9). Catalysed by methylenetetrahydrofolate dehydrogenase (NADP+) / methenyltetrahydrofolate cyclohydrolase: folD (AMOR_51420).
- 5,10-Methenyltetrahydrofolate <=> 5,10-Methylenetetrahydrofolate. 5,10-Methylenetetrahydrofolate + NADP+ <=> 5,10-Methenyltetrahydrofolate + NADPH (R01220, EC 1.5.1.5). Catalysed by methylenetetrahydrofolate dehydrogenase (NADP+) / methenyltetrahydrofolate cyclohydrolase: folD.
- 5,10-Methylenetetrahydrofolate <=> 5-Methyltetrahydrofolate. 5-Methyltetrahydrofolate + NAD+ <=> 5,10-Methylenetetrahydrofolate + NADH + H+ (R07168, EC 1.5.1.54). Catalysed by methylenetetrahydrofolate reductase (NADH): AMOR_49530.
- (2R)-3-Sulfolactate <=> 3-Sulfopyruvate. (2R)-3-Sulfolactate + NAD+ <=> 3-Sulfopyruvate + NADH + H+ (R07136, EC 1.1.1.37). Catalysed by malate dehydrogenase: mdh_1, mdh_2.
- D-Glyceraldehyde <=> D-Glycerate. D-Glyceraldehyde + H2O + Oxidized ferredoxin <=> D-Glycerate + H+ + Reduced ferredoxin (R08571, EC 1.2.7.5). Catalysed by aldehyde:ferredoxin oxidoreductase: AMOR_45560.
- L-Aspartate <=> 4-Phospho-L-aspartate. ATP + L-Aspartate <=> ADP + 4-Phospho-L-aspartate (R00480, EC 2.7.2.4). Catalysed by aspartate kinase: lysC (AMOR_14600), AMOR_56610.
- 4-Phospho-L-aspartate <=> L-Aspartate 4-semialdehyde. L-Aspartate 4-semialdehyde + Orthophosphate + NADP+ <=> 4-Phospho-L-aspartate + NADPH + H+ (R02291, EC 1.2.1.11). Catalysed by aspartate-semialdehyde dehydrogenase: asd_1 (AMOR_14490), asd_2 (AMOR_20830).
- 3-Oxopropanoate <=> Acetyl-CoA. 3-Oxopropanoate + CoA + NAD+ <=> Acetyl-CoA + CO2 + NADH + H+ (R00705, EC 1.2.1.18, 1.2.1.27). Catalysed by malonate-semialdehyde dehydrogenase (acetylating) / methylmalonate-semialdehyde dehydrogenase: mmsA-1_1 (AMOR_14800), mmsA-1_2 (AMOR_43880).
- 3-Oxopropanoate <=> Acetyl-CoA. 3-Oxopropanoate + CoA + NADP+ <=> Acetyl-CoA + CO2 + NADPH + H+ (R00706, EC 1.2.1.18). Catalysed by malonate-semialdehyde dehydrogenase (acetylating) / methylmalonate-semialdehyde dehydrogenase: mmsA-1_1, mmsA-1_2.
- D-arabino-Hex-3-ulose 6-phosphate <=> D-Fructose 6-phosphate (R05339, EC 5.3.1.27). Catalysed by 6-phospho-3-hexuloisomerase: AMOR_02900.
- D-Fructose 6-phosphate <=> D-Fructose 1,6-bisphosphate. ATP + D-Fructose 6-phosphate <=> ADP + D-Fructose 1,6-bisphosphate (R00756, EC 2.7.1.11). Catalysed by ATP-dependent phosphofructokinase / diphosphate-dependent phosphofructokinase: AMOR_00760.
- Nitrate <=> Nitrite. Nitrate + Hydroquinone <=> Nitrite + Quinone + H2O (R09497, EC 1.7.5.1). Catalysed by nitrate reductase / nitrite oxidoreductase, alpha subunit: AMOR_02660, narG; nitrate reductase / nitrite oxidoreductase, beta subunit: AMOR_02670, narH.
- (Z)-But-2-ene-1,2,3-tricarboxylate <=> (2S,3R)-3-Hydroxybutane-1,2,3-tricarboxylate. (2S,3R)-3-Hydroxybutane-1,2,3-tricarboxylate <=> (Z)-But-2-ene-1,2,3-tricarboxylate + H2O (R04425, EC 4.2.1.99). Catalysed by aconitate hydratase 2 / 2-methylisocitrate dehydratase: acnB; aconitate hydratase A / 2-methylisocitrate dehydratase: AMOR_15750.
- Nitric oxide <=> Nitrous oxide. 2 Nitric oxide + 2 Ferrocytochrome c + 2 H+ <=> Nitrous oxide + 2 Ferricytochrome c + H2O (R00294, EC 1.7.2.5). Catalysed by nitric oxide reductase subunit B: norB (AMOR_08840), AMOR_16300, AMOR_52580.
- Acetylene <=> Ethylene. Acetylene + Reduced ferredoxin + 2 H+ + ATP + H2O <=> Ethylene + Oxidized ferredoxin + ADP + Orthophosphate (R05496, EC 1.18.6.1). Catalysed by nitrogenase molybdenum-iron protein alpha chain: nifD (AMOR_47980); nitrogenase iron protein NifH: nifH_1 (AMOR_13840), nifH_2 (AMOR_47970); nitrogenase molybdenum-iron protein beta chain: nifK (AMOR_47990).
- Glycolate <=> Glyoxylate. Glycolate + Oxygen <=> Glyoxylate + Hydrogen peroxide (R00475, EC 1.1.3.15). Catalysed by glycolate dehydrogenase FAD-linked subunit: glcD (AMOR_47550), glcD-1 (AMOR_57920); glycolate dehydrogenase iron-sulfur subunit: glcF (AMOR_47570).
- Glycolate <=> Glyoxylate. Glycolate + Acceptor <=> Glyoxylate + Reduced acceptor (R00476, EC 1.1.99.14). Catalysed by glycolate dehydrogenase FAD-linked subunit: glcD, glcD-1; glycolate dehydrogenase iron-sulfur subunit: glcF.
- Glycolate <=> Glyoxylate. Glycolate + NAD+ <=> Glyoxylate + NADH + H+ (R00717, EC 1.1.1.26). Catalysed by glyoxylate reductase: AMOR_56910.
- Succinate <=> Succinyl-CoA. Succinyl-CoA + Acetate <=> Acetyl-CoA + Succinate (R10343, EC 2.8.3.18). Catalysed by succinyl-CoA:acetate CoA-transferase: AMOR_51960.
- Fumarate + Acetoacetate <=> 4-Fumarylacetoacetate. Acetoacetate + Fumarate <=> 4-Fumarylacetoacetate + H2O (R01364, EC 3.7.1.2). Catalysed by fumarylacetoacetate (FAA) hydrolase: AMOR_38290.
- (S)-Malate <=> Glyoxylate. (S)-Malate + CoA <=> Acetyl-CoA + H2O + Glyoxylate (R00472, EC 2.3.3.9). Catalysed by malate synthase: AMOR_19650.
- Pyruvate <=> Phosphoenolpyruvate. ATP + Pyruvate <=> ADP + Phosphoenolpyruvate (R00200, EC 2.7.1.40). Catalysed by pyruvate kinase: AMOR_23630.
- Pyruvate <=> Acetyl-CoA. Pyruvate + CoA + NAD+ <=> Acetyl-CoA + CO2 + NADH + H+ (R00209, EC 1.2.1.104). Catalysed by pyruvate dehydrogenase E1 component subunit alpha: pdhA_2 (AMOR_12560), bkdA1 (AMOR_56770); pyruvate dehydrogenase E1 component subunit beta: AMOR_12550, pdhB_2 (AMOR_49590), bkdA2 (AMOR_56760); pyruvate dehydrogenase E1 component: pdhA_1 (AMOR_01430); dihydrolipoyl dehydrogenase: AMOR_56680; pyruvate dehydrogenase E2 component (dihydrolipoyllysine-residue acetyltransferase): pdhB_1 (AMOR_01440).
- Succinate semialdehyde <=> Succinate. Succinate semialdehyde + NAD+ + H2O <=> Succinate + NADH + H+ (R00713, EC 1.2.1.16). Catalysed by succinate-semialdehyde dehydrogenase / glutarate-semialdehyde dehydrogenase: AMOR_43250.
- Succinate semialdehyde <=> Succinate. Succinate semialdehyde + NADP+ + H2O <=> Succinate + NADPH + H+ (R00714, EC 1.2.1.16, 1.2.1.79). Catalysed by succinate-semialdehyde dehydrogenase / glutarate-semialdehyde dehydrogenase: AMOR_43250.
- (S)-3-Hydroxybutanoyl-CoA <=> Acetoacetyl-CoA. (S)-3-Hydroxybutanoyl-CoA + NADP+ <=> Acetoacetyl-CoA + NADPH + H+ (R01976, EC 1.1.1.157). Catalysed by 3-hydroxybutyryl-CoA dehydrogenase: AMOR_55330.
- Oxaloacetate <=> Phosphoenolpyruvate. GTP + Oxaloacetate <=> GDP + Phosphoenolpyruvate + CO2 (R00431, EC 4.1.1.32). Catalysed by phosphoenolpyruvate carboxykinase (GTP): pckG (AMOR_15840).
